# Cardiolipin Biosynthesis CL(18:1(9Z)/20:2(11Z,14Z)/22:5(7Z,10Z,13Z,16Z,19Z)/18:0) (SMP0215314)

Organism: Homo sapiens
Category: Metabolite Pathway / Metabolic

## Reactions among these elements
1. Dihydroxyacetone phosphate + NADH => Glycerol 3-phosphate + NAD; enzyme: Glycerol-3-phosphate dehydrogenase [NAD(+)], cytoplasmic (GPD1)
2. Oleoyl-CoA + Glycerol 3-phosphate => Coenzyme A + LysoPA(18:1(9Z)/0:0); enzyme: Glycerol-3-phosphate acyltransferase (GPAM), glycerol-3-phosphate acyltransferase
3. LysoPA(18:1(9Z)/0:0) + Eicosadienoyl-CoA => Coenzyme A + PA(18:1(9Z)/20:2(11Z,14Z)); enzyme: 1-Acyl-sn-glycerol-3-phosphate acyltransferase epsilon

## Proteins
Glycerol-3-phosphate dehydrogenase [NAD(+)], cytoplasmic (GPD1, P21695); 1-Acyl-sn-glycerol-3-phosphate acyltransferase epsilon (AGPAT5, Q9NUQ2); Phosphatidate cytidylyltransferase 2 (CDS2, O95674); CDP-diacylglycerol--glycerol-3-phosphate 3-phosphatidyltransferase, mitochondrial (PGS1, Q32NB8); Phosphatidylglycerophosphatase and protein-tyrosine phosphatase 1 (PTPMT1, Q8WUK0); Cardiolipin synthase (CRLS1, Q9UJA2); Glycerol-3-phosphate acyltransferase

## Genes in the diagram
GPAM

## Metabolites
CDP-DG(22:5(7Z,10Z,13Z,16Z,19Z)/18:0); Coenzyme A; Cytidine monophosphate; Cytidine triphosphate; Dihydroxyacetone phosphate; Eicosadienoyl-CoA; Glycerol 3-phosphate; Hydrogen Ion; LysoPA(18:1(9Z)/0:0); NAD; NADH; Oleoyl-CoA; PA(18:1(9Z)/20:2(11Z,14Z)); PG(16:0/16:0); Phosphate; Pyrophosphate; Water

## Summary
Cardiolipin (CL) is an important component of the inner mitochondrial membrane where it constitutes about 20% of the total lipid composition. It is essential for the optimal function of numerous enzymes that are involved in mitochondrial energy metabolism (Wikipedia). Cardiolipin biosynthesis occurs mainly in the mitochondria, but there also exists an alternative synthesis route for CDP-diacylglycerol that takes place in the endoplasmic reticulum. This second route may supplement this pathway. All membrane-localized enzymes are coloured dark green in the image. First, dihydroxyacetone phosphate (or glycerone phosphate) from glycolysis is used by the cytosolic enzyme glycerol-3-phosphate dehydrogenase [NAD(+)] to synthesize sn-glycerol 3-phosphate. Second, the mitochondrial outer membrane enzyme glycerol-3-phosphate acyltransferase esterifies an acyl-group to the sn-1 position of sn-glycerol 3-phosphate to form 1-acyl-sn-glycerol 3-phosphate (lysophosphatidic acid or LPA). Third, the enzyme 1-acyl-sn-glycerol-3-phosphate acyltransferase converts LPA into phosphatidic acid (PA or 1,2-diacyl-sn-glycerol 3-phosphate) by esterifying an acyl-group to the sn-2 position of the glycerol backbone. PA is then transferred to the inner mitochondrial membrane to continue cardiolipin synthesis. Fourth, magnesium-dependent phosphatidate cytidylyltransferase catalyzes the conversion of PA into CDP-diacylglycerol. Fifth, CDP-diacylglycerol--glycerol-3-phosphate 3-phosphatidyltransferase synthesizes phosphatidylglycerophosphate (PGP). Sixth, phosphatidylglycerophosphatase and protein-tyrosine phosphatase dephosphorylates PGP to form phosphatidylglycerol (PG). Last, cardiolipin synthase catalyzes the synthesis of cardiolipin by transferring a phosphatidyl group from a second CDP-diacylglycerol to PG. It requires a divalent metal cation cofactor.

## References
PMID 16678169, PMID 21173190, PMID 22409430, PMID 16460752, PMID 24549054, PMID 7772607, PMID 14702039, PMID 17974005